Transport, periplasmatic in Bacteroides sp D20 (part 1 of 5)
Subsystem of AGORA2 Bacteroides sp D20, a genome-scale metabolic model of Bacteroides sp D20, version 2.01. It holds 835 reactions.

reaction | equation | compartment | EC | gene rule | PMID
1HIBUPGLU_Stex: 1-hydroxy S-ibuprofen-glucuronide diffusion extracellular to periplasm | 1-hydroxy S-ibuprofen-glucuronide [extracellular space] <=> 1-hydroxy S-ibuprofen-glucuronide [periplasm] | several | - | - | -
1HIBUPGLU_St2pp: Glucuronate transport in via proton symport (in),1-hydroxy S-ibuprofen-glucuronide, periplasmatic | 1-hydroxy S-ibuprofen-glucuronide [periplasm] + proton [periplasm] => 1-hydroxy S-ibuprofen-glucuronide [cytosol] + proton [cytosol] | several | - | - | -
1HIBUP_Stepp: beta-glucuronidase reaction product export,1-hydroxy S-ibuprofen, periplasmatic | 1-hydroxy S-ibuprofen [cytosol] => 1-hydroxy S-ibuprofen [periplasm] | several | - | - | -
1HIBUP_Stex: 1-hydroxy S-ibuprofen diffusion extracellular to periplasm | 1-hydroxy S-ibuprofen [extracellular space] <=> 1-hydroxy S-ibuprofen [periplasm] | several | - | - | -
1HMDGLUCtex: 1-OH-midazolam-glucuronide diffusion extracellular to periplasm | 1-OH-midazolam-glucuronide [extracellular space] <=> 1-OH-midazolam-glucuronide [periplasm] | several | - | - | -
1HMDGLUCt2pp: Glucuronate transport in via proton symport 1-OH-midazolam-glucuronide, periplasmatic | 1-OH-midazolam-glucuronide [periplasm] + proton [periplasm] => 1-OH-midazolam-glucuronide [cytosol] + proton [cytosol] | several | - | - | -
1OHMDZtepp: beta-glucuronidase reaction product export 1-OH-midazolam, periplasmatic | 1-OH-midazolam [cytosol] => 1-OH-midazolam [periplasm] | several | - | - | -
1OHMDZtex: 1-OH-midazolam diffusion extracellular to periplasm | 1-OH-midazolam [extracellular space] <=> 1-OH-midazolam [periplasm] | several | - | - | -
2HATVACIDGLUCtex: 2-hydroxy-atorvastatin-acyl-glucuronide diffusion extracellular to periplasm | 2-hydroxy-atorvastatin-acyl-glucuronide [extracellular space] <=> 2-hydroxy-atorvastatin-acyl-glucuronide [periplasm] | several | - | - | -
2HATVACIDGLUCt2pp: Glucuronate transport in via proton symport 2-hydroxy-atorvastatin-acyl-glucuronide, periplasmatic | 2-hydroxy-atorvastatin-acyl-glucuronide [periplasm] + proton [periplasm] => 2-hydroxy-atorvastatin-acyl-glucuronide [cytosol] + proton [cytosol] | several | - | - | -
2HATVACIDtepp: beta-glucuronidase reaction product export 2-hydroxy-atorvastatin-acid / ortho-hydroxy-atorvastatin acid, periplasmatic | 2-hydroxy-atorvastatin-acid / ortho-hydroxy-atorvastatin acid [cytosol] => 2-hydroxy-atorvastatin-acid / ortho-hydroxy-atorvastatin acid [periplasm] | several | - | - | -
2HATVACIDtex: 2-hydroxy-atorvastatin-acid / ortho-hydroxy-atorvastatin acid diffusion extracellular to periplasm | 2-hydroxy-atorvastatin-acid / ortho-hydroxy-atorvastatin acid [extracellular space] <=> 2-hydroxy-atorvastatin-acid / ortho-hydroxy-atorvastatin acid [periplasm] | several | - | - | -
2HATVLACGLUCtex: 2-hydroxy-atorvastatin-lactone-glucuronide diffusion extracellular to periplasm | 2-hydroxy-atorvastatin-lactone-glucuronide [extracellular space] <=> 2-hydroxy-atorvastatin-lactone-glucuronide [periplasm] | several | - | - | -
2HATVLACGLUCt2pp: Glucuronate transport in via proton symport 2-hydroxy-atorvastatin-lactone-glucuronide, periplasmatic | 2-hydroxy-atorvastatin-lactone-glucuronide [periplasm] + proton [periplasm] => 2-hydroxy-atorvastatin-lactone-glucuronide [cytosol] + proton [cytosol] | several | - | - | -
2HATVLACtepp: beta-glucuronidase reaction product export 2-hydroxy-atorvastatin-lactone / ortho-hydroxy-atorvastatin lactone, periplasmatic | 2-hydroxy-atorvastatin-lactone / ortho-hydroxy-atorvastatin lactone [cytosol] => 2-hydroxy-atorvastatin-lactone / ortho-hydroxy-atorvastatin lactone [periplasm] | several | - | - | -
2HATVLACtex: 2-hydroxy-atorvastatin-lactone / ortho-hydroxy-atorvastatin lactone diffusion extracellular to periplasm | 2-hydroxy-atorvastatin-lactone / ortho-hydroxy-atorvastatin lactone [extracellular space] <=> 2-hydroxy-atorvastatin-lactone / ortho-hydroxy-atorvastatin lactone [periplasm] | several | - | - | -
2HIBUPGLU_Stex: 2-hydroxy S-ibuprofen-glucuronide diffusion extracellular to periplasm | 2-hydroxy S-ibuprofen-glucuronide [extracellular space] <=> 2-hydroxy S-ibuprofen-glucuronide [periplasm] | several | - | - | -
2HIBUPGLU_St2pp: Glucuronate transport in via proton symport (in),2-hydroxy S-ibuprofen-glucuronide, periplasmatic | 2-hydroxy S-ibuprofen-glucuronide [periplasm] + proton [periplasm] => 2-hydroxy S-ibuprofen-glucuronide [cytosol] + proton [cytosol] | several | - | - | -
2HIBUP_Stepp: beta-glucuronidase reaction product export,2-hydroxy-S-ibuprofen, periplasmatic | 2-hydroxy-S-ibuprofen [cytosol] => 2-hydroxy-S-ibuprofen [periplasm] | several | - | - | -
2HIBUP_Stex: 2-hydroxy-S-ibuprofen diffusion extracellular to periplasm | 2-hydroxy-S-ibuprofen [extracellular space] <=> 2-hydroxy-S-ibuprofen [periplasm] | several | - | - | -
2OH_CBZ_GLCtex: 2-Hydroxy Carbamazepine Glucuronide diffusion extracellular to periplasm | 2-Hydroxy Carbamazepine Glucuronide [extracellular space] <=> 2-Hydroxy Carbamazepine Glucuronide [periplasm] | several | - | - | -
2OH_CBZ_GLCt2pp: Glucuronate transport in via proton symport 2-Hydroxy Carbamazepine Glucuronide, periplasmatic | 2-Hydroxy Carbamazepine Glucuronide [periplasm] + proton [periplasm] => 2-Hydroxy Carbamazepine Glucuronide [cytosol] + proton [cytosol] | several | - | - | -
2OH_CBZtepp: beta-glucuronidase reaction product export 2-Hydroxycarbamazepine, periplasmatic | 2-Hydroxycarbamazepine [cytosol] => 2-Hydroxycarbamazepine [periplasm] | several | - | - | -
2OH_CBZtex: 2-Hydroxycarbamazepine diffusion extracellular to periplasm | 2-Hydroxycarbamazepine [extracellular space] <=> 2-Hydroxycarbamazepine [periplasm] | several | - | - | -
2OH_MTZ_GLCtex: 2-Hydroxymetronidazole Glucuronide diffusion extracellular to periplasm | 2-Hydroxymetronidazole Glucuronide [extracellular space] <=> 2-Hydroxymetronidazole Glucuronide [periplasm] | several | - | - | -
2OH_MTZ_GLCt2pp: Glucuronate transport in via proton symport 2-Hydroxymetronidazole Glucuronide, periplasmatic | 2-Hydroxymetronidazole Glucuronide [periplasm] + proton [periplasm] => 2-Hydroxymetronidazole Glucuronide [cytosol] + proton [cytosol] | several | - | - | -
2OH_MTZtepp: beta-glucuronidase reaction product export 2-Hydroxymetronidazole, periplasmatic | 2-Hydroxymetronidazole [cytosol] => 2-Hydroxymetronidazole [periplasm] | several | - | - | -
2OH_MTZtex: 2-Hydroxymetronidazole diffusion extracellular to periplasm | 2-Hydroxymetronidazole [extracellular space] <=> 2-Hydroxymetronidazole [periplasm] | several | - | - | -
3HIBUPGLU_Stex: 3-hydroxy S-ibuprofen-glucuronide diffusion extracellular to periplasm | 3-hydroxy S-ibuprofen-glucuronide [extracellular space] <=> 3-hydroxy S-ibuprofen-glucuronide [periplasm] | several | - | - | -
3HIBUPGLU_St2pp: Glucuronate transport in via proton symport (in),3-hydroxy S-ibuprofen-glucuronide, periplasmatic | 3-hydroxy S-ibuprofen-glucuronide [periplasm] + proton [periplasm] => 3-hydroxy S-ibuprofen-glucuronide [cytosol] + proton [cytosol] | several | - | - | -
3HIBUP_Stepp: beta-glucuronidase reaction product export,3-hydroxy S-ibuprofen, periplasmatic | 3-hydroxy S-ibuprofen [cytosol] => 3-hydroxy S-ibuprofen [periplasm] | several | - | - | -
3HIBUP_Stex: 3-hydroxy S-ibuprofen diffusion extracellular to periplasm | 3-hydroxy S-ibuprofen [extracellular space] <=> 3-hydroxy S-ibuprofen [periplasm] | several | - | - | -
3MEACMPtepp: beta-glucuronidase reaction product export 3-methoxy-acetaminophen, periplasmatic | 3-methoxy-acetaminophen [cytosol] => 3-methoxy-acetaminophen [periplasm] | several | - | - | -
3MEACMPtex: 3-methoxy-acetaminophen diffusion extracellular to periplasm | 3-methoxy-acetaminophen [extracellular space] <=> 3-methoxy-acetaminophen [periplasm] | several | - | - | -
3OH_CBZ_GLCtex: 3-Hydroxy Carbamazepine Glucuronide diffusion extracellular to periplasm | 3-Hydroxy Carbamazepine Glucuronide [extracellular space] <=> 3-Hydroxy Carbamazepine Glucuronide [periplasm] | several | - | - | -
3OH_CBZ_GLCt2pp: Glucuronate transport in via proton symport 3-Hydroxy Carbamazepine Glucuronide, periplasmatic | 3-Hydroxy Carbamazepine Glucuronide [periplasm] + proton [periplasm] => 3-Hydroxy Carbamazepine Glucuronide [cytosol] + proton [cytosol] | several | - | - | -
3OH_CBZtepp: beta-glucuronidase reaction product export 3-Hydroxycarbamazepine, periplasmatic | 3-Hydroxycarbamazepine [cytosol] => 3-Hydroxycarbamazepine [periplasm] | several | - | - | -
3OH_CBZtex: 3-Hydroxycarbamazepine diffusion extracellular to periplasm | 3-Hydroxycarbamazepine [extracellular space] <=> 3-Hydroxycarbamazepine [periplasm] | several | - | - | -
3OH_DLOR_GLCtex: 3-Hydroxydesloratadine Glucuronide diffusion extracellular to periplasm | 3-Hydroxydesloratadine Glucuronide [extracellular space] <=> 3-Hydroxydesloratadine Glucuronide [periplasm] | several | - | - | -
3OH_DLOR_GLCt2pp: Glucuronate transport in via proton symport 3-Hydroxydesloratadine Glucuronide, periplasmatic | 3-Hydroxydesloratadine Glucuronide [periplasm] + proton [periplasm] => 3-Hydroxydesloratadine Glucuronide [cytosol] + proton [cytosol] | several | - | - | -
3OH_DLORtepp: beta-glucuronidase reaction product export 3-Hydroxydesloratadine, periplasmatic | 3-Hydroxydesloratadine [cytosol] => 3-Hydroxydesloratadine [periplasm] | several | - | - | -
3OH_DLORtex: 3-Hydroxydesloratadine diffusion extracellular to periplasm | 3-Hydroxydesloratadine [extracellular space] <=> 3-Hydroxydesloratadine [periplasm] | several | - | - | -
3OH_MDEA_GLCtex: 3-Hydroxy N-Desethylamiodarone Glucuronide (3-Hydroxy_MDEA_Glc) (M15) diffusion extracellular to periplasm | 3-Hydroxy N-Desethylamiodarone Glucuronide (3-Hydroxy_MDEA_Glc) (M15) [extracellular space] <=> 3-Hydroxy N-Desethylamiodarone Glucuronide (3-Hydroxy_MDEA_Glc) (M15) [periplasm] | several | - | - | -
3OH_MDEA_GLCt2pp: Glucuronate transport in via proton symport 3-Hydroxy N-Desethylamiodarone Glucuronide (3-Hydroxy_MDEA_Glc) (M15), periplasmatic | 3-Hydroxy N-Desethylamiodarone Glucuronide (3-Hydroxy_MDEA_Glc) (M15) [periplasm] + proton [periplasm] => 3-Hydroxy N-Desethylamiodarone Glucuronide (3-Hydroxy_MDEA_Glc) (M15) [cytosol] + proton [cytosol] | several | - | - | -
3OH_MDEAtepp: beta-glucuronidase reaction product export 3-Hydroxy N-Desethylamiodarone (3-Hydroxy_MDEA) (M8), periplasmatic | 3-Hydroxy N-Desethylamiodarone (3-Hydroxy_MDEA) (M8) [cytosol] => 3-Hydroxy N-Desethylamiodarone (3-Hydroxy_MDEA) (M8) [periplasm] | several | - | - | -
3OH_MDEAtex: 3-Hydroxy N-Desethylamiodarone (3-Hydroxy_MDEA) (M8) diffusion extracellular to periplasm | 3-Hydroxy N-Desethylamiodarone (3-Hydroxy_MDEA) (M8) [extracellular space] <=> 3-Hydroxy N-Desethylamiodarone (3-Hydroxy_MDEA) (M8) [periplasm] | several | - | - | -
3OH_MXN_GLCtex: 3-Hydroxymorphinan O-Glucuronide diffusion extracellular to periplasm | 3-Hydroxymorphinan O-Glucuronide [extracellular space] <=> 3-Hydroxymorphinan O-Glucuronide [periplasm] | several | - | - | -
3OH_MXN_GLCt2pp: Glucuronate transport in via proton symport 3-Hydroxymorphinan O-Glucuronide, periplasmatic | 3-Hydroxymorphinan O-Glucuronide [periplasm] + proton [periplasm] => 3-Hydroxymorphinan O-Glucuronide [cytosol] + proton [cytosol] | several | - | - | -
3OH_MXNtepp: beta-glucuronidase reaction product export 3-Hydroxymorphinan, periplasmatic | 3-Hydroxymorphinan [cytosol] => 3-Hydroxymorphinan [periplasm] | several | - | - | -
3OH_MXNtex: 3-Hydroxymorphinan diffusion extracellular to periplasm | 3-Hydroxymorphinan [extracellular space] <=> 3-Hydroxymorphinan [periplasm] | several | - | - | -
4DH_TPNO_1GLCtex: 4-Dehydroxytempol 1-O-Glucuronide diffusion extracellular to periplasm | 4-Dehydroxytempol 1-O-Glucuronide [extracellular space] <=> 4-Dehydroxytempol 1-O-Glucuronide [periplasm] | several | - | - | -
4DH_TPNO_1GLCt2pp: Glucuronate transport in via proton symport 4-Dehydroxytempol 1-O-Glucuronide, periplasmatic | 4-Dehydroxytempol 1-O-Glucuronide [periplasm] + proton [periplasm] => 4-Dehydroxytempol 1-O-Glucuronide [cytosol] + proton [cytosol] | several | - | - | -
4DH_TPNOtepp: beta-glucuronidase reaction product export 4-Dehydroxytempol, periplasmatic | 4-Dehydroxytempol [cytosol] => 4-Dehydroxytempol [periplasm] | several | - | - | -
4DH_TPNOtex: 4-Dehydroxytempol diffusion extracellular to periplasm | 4-Dehydroxytempol [extracellular space] <=> 4-Dehydroxytempol [periplasm] | several | - | - | -
4HMDGLUCtex: 4-OH-midazolam-glucuronide diffusion extracellular to periplasm | 4-OH-midazolam-glucuronide [extracellular space] <=> 4-OH-midazolam-glucuronide [periplasm] | several | - | - | -
4HMDGLUCt2pp: Glucuronate transport in via proton symport 4-OH-midazolam-glucuronide, periplasmatic | 4-OH-midazolam-glucuronide [periplasm] + proton [periplasm] => 4-OH-midazolam-glucuronide [cytosol] + proton [cytosol] | several | - | - | -
4OHMDZtepp: beta-glucuronidase reaction product export 4-OH-midazolam, periplasmatic | 4-OH-midazolam [cytosol] => 4-OH-midazolam [periplasm] | several | - | - | -
4OHMDZtex: 4-OH-midazolam diffusion extracellular to periplasm | 4-OH-midazolam [extracellular space] <=> 4-OH-midazolam [periplasm] | several | - | - | -
4OH_DCF_GLCtex: 4-Hydroxydiclofenac Glucuronide diffusion extracellular to periplasm | 4-Hydroxydiclofenac Glucuronide [extracellular space] <=> 4-Hydroxydiclofenac Glucuronide [periplasm] | several | - | - | -
4OH_DCF_GLCt2pp: Glucuronate transport in via proton symport 4-Hydroxydiclofenac Glucuronide, periplasmatic | 4-Hydroxydiclofenac Glucuronide [periplasm] + proton [periplasm] => 4-Hydroxydiclofenac Glucuronide [cytosol] + proton [cytosol] | several | - | - | -
4OH_DCFtepp: beta-glucuronidase reaction product export 4-Hydroxydiclofenac, periplasmatic | 4-Hydroxydiclofenac [cytosol] => 4-Hydroxydiclofenac [periplasm] | several | - | - | -
4OH_DCFtex: 4-Hydroxydiclofenac diffusion extracellular to periplasm | 4-Hydroxydiclofenac [extracellular space] <=> 4-Hydroxydiclofenac [periplasm] | several | - | - | -
4OH_KP_GLCtex: 4-Hydroxybenzyl Ketoprofen Glucuronide diffusion extracellular to periplasm | 4-Hydroxybenzyl Ketoprofen Glucuronide [extracellular space] <=> 4-Hydroxybenzyl Ketoprofen Glucuronide [periplasm] | several | - | - | -
4OH_KP_GLCt2pp: Glucuronate transport in via proton symport 4-Hydroxybenzyl Ketoprofen Glucuronide, periplasmatic | 4-Hydroxybenzyl Ketoprofen Glucuronide [periplasm] + proton [periplasm] => 4-Hydroxybenzyl Ketoprofen Glucuronide [cytosol] + proton [cytosol] | several | - | - | -
4OH_KPtepp: beta-glucuronidase reaction product export 4-Hydroxybenzyl Ketoprofen, periplasmatic | 4-Hydroxybenzyl Ketoprofen [cytosol] => 4-Hydroxybenzyl Ketoprofen [periplasm] | several | - | - | -
4OH_KPtex: 4-Hydroxybenzyl Ketoprofen diffusion extracellular to periplasm | 4-Hydroxybenzyl Ketoprofen [extracellular space] <=> 4-Hydroxybenzyl Ketoprofen [periplasm] | several | - | - | -
4OH_LEVOLE_GLCtex: 4-Hydroxy Levamisole Glucuronide diffusion extracellular to periplasm | 4-Hydroxy Levamisole Glucuronide [extracellular space] <=> 4-Hydroxy Levamisole Glucuronide [periplasm] | several | - | - | -
4OH_LEVOLE_GLCt2pp: Glucuronate transport in via proton symport 4-Hydroxy Levamisole Glucuronide, periplasmatic | 4-Hydroxy Levamisole Glucuronide [periplasm] + proton [periplasm] => 4-Hydroxy Levamisole Glucuronide [cytosol] + proton [cytosol] | several | - | - | -
4OH_LEVOLEtepp: beta-glucuronidase reaction product export 4-Hydroxy Levamisole (M1), periplasmatic | 4-Hydroxy Levamisole (M1) [cytosol] => 4-Hydroxy Levamisole (M1) [periplasm] | several | - | - | -
4OH_LEVOLEtex: 4-Hydroxy Levamisole (M1) diffusion extracellular to periplasm | 4-Hydroxy Levamisole (M1) [extracellular space] <=> 4-Hydroxy Levamisole (M1) [periplasm] | several | - | - | -
4OH_METH_GLCtex: 4-Hydroxymethamphetamine Glucuronide diffusion extracellular to periplasm | 4-Hydroxymethamphetamine Glucuronide [extracellular space] <=> 4-Hydroxymethamphetamine Glucuronide [periplasm] | several | - | - | -
4OH_METH_GLCt2pp: Glucuronate transport in via proton symport 4-Hydroxymethamphetamine Glucuronide, periplasmatic | 4-Hydroxymethamphetamine Glucuronide [periplasm] + proton [periplasm] => 4-Hydroxymethamphetamine Glucuronide [cytosol] + proton [cytosol] | several | - | - | -
4OH_METHtepp: beta-glucuronidase reaction product export 4-Hydroxymethamphetamine, periplasmatic | 4-Hydroxymethamphetamine [cytosol] => 4-Hydroxymethamphetamine [periplasm] | several | - | - | -
4OH_METHtex: 4-Hydroxymethamphetamine diffusion extracellular to periplasm | 4-Hydroxymethamphetamine [extracellular space] <=> 4-Hydroxymethamphetamine [periplasm] | several | - | - | -
4OH_PROPL_GLCtex: 4-Hydroxypropranolol Glucuronide diffusion extracellular to periplasm | 4-Hydroxypropranolol Glucuronide [extracellular space] <=> 4-Hydroxypropranolol Glucuronide [periplasm] | several | - | - | -
4OH_PROPL_GLCt2pp: Glucuronate transport in via proton symport 4-Hydroxypropranolol Glucuronide, periplasmatic | 4-Hydroxypropranolol Glucuronide [periplasm] + proton [periplasm] => 4-Hydroxypropranolol Glucuronide [cytosol] + proton [cytosol] | several | - | - | -
4OH_PROPLtepp: beta-glucuronidase reaction product export 4-Hydroxypropanolol, periplasmatic | 4-Hydroxypropanolol [cytosol] => 4-Hydroxypropanolol [periplasm] | several | - | - | -
4OH_PROPLtex: 4-Hydroxypropanolol diffusion extracellular to periplasm | 4-Hydroxypropanolol [extracellular space] <=> 4-Hydroxypropanolol [periplasm] | several | - | - | -
4OH_TRZ_GLCtex: 4-Hydroxy Triazolam Glucuronide diffusion extracellular to periplasm | 4-Hydroxy Triazolam Glucuronide [extracellular space] <=> 4-Hydroxy Triazolam Glucuronide [periplasm] | several | - | - | -
4OH_TRZ_GLCt2pp: Glucuronate transport in via proton symport 4-Hydroxy Triazolam Glucuronide, periplasmatic | 4-Hydroxy Triazolam Glucuronide [periplasm] + proton [periplasm] => 4-Hydroxy Triazolam Glucuronide [cytosol] + proton [cytosol] | several | - | - | -
4OH_TRZtepp: beta-glucuronidase reaction product export 4-Hydroxytriazolam, periplasmatic | 4-Hydroxytriazolam [cytosol] => 4-Hydroxytriazolam [periplasm] | several | - | - | -
4OH_TRZtex: 4-Hydroxytriazolam diffusion extracellular to periplasm | 4-Hydroxytriazolam [extracellular space] <=> 4-Hydroxytriazolam [periplasm] | several | - | - | -
4OH_VCZ_GLCtex: 4-Hydroxyvoriconazole Glucuronide diffusion extracellular to periplasm | 4-Hydroxyvoriconazole Glucuronide [extracellular space] <=> 4-Hydroxyvoriconazole Glucuronide [periplasm] | several | - | - | -
4OH_VCZ_GLCt2pp: Glucuronate transport in via proton symport 4-Hydroxyvoriconazole Glucuronide, periplasmatic | 4-Hydroxyvoriconazole Glucuronide [periplasm] + proton [periplasm] => 4-Hydroxyvoriconazole Glucuronide [cytosol] + proton [cytosol] | several | - | - | -
4OH_VCZtepp: beta-glucuronidase reaction product export 4-Hydroxyvoriconazole, periplasmatic | 4-Hydroxyvoriconazole [cytosol] => 4-Hydroxyvoriconazole [periplasm] | several | - | - | -
4OH_VCZtex: 4-Hydroxyvoriconazole diffusion extracellular to periplasm | 4-Hydroxyvoriconazole [extracellular space] <=> 4-Hydroxyvoriconazole [periplasm] | several | - | - | -
5OHFVSGLUtex: 5-hydroxy-fluvastatin-glucuronide diffusion extracellular to periplasm | 5-hydroxy-fluvastatin-glucuronide [extracellular space] <=> 5-hydroxy-fluvastatin-glucuronide [periplasm] | several | - | - | -
5OHFVSGLUt2pp: Glucuronate transport in via proton symport 5-hydroxy-fluvastatin-glucuronide, periplasmatic | 5-hydroxy-fluvastatin-glucuronide [periplasm] + proton [periplasm] => 5-hydroxy-fluvastatin-glucuronide [cytosol] + proton [cytosol] | several | - | - | -
5OHFVStepp: beta-glucuronidase reaction product export 5-hydroxy-fluvastatin, periplasmatic | 5-hydroxy-fluvastatin [cytosol] => 5-hydroxy-fluvastatin [periplasm] | several | - | - | -
5OHFVStex: 5-hydroxy-fluvastatin diffusion extracellular to periplasm | 5-hydroxy-fluvastatin [extracellular space] <=> 5-hydroxy-fluvastatin [periplasm] | several | - | - | -
5OH_SULFP_GLCtex: 5-Hydroxy-Sulfapyridine-O-Glucuronide diffusion extracellular to periplasm | 5-Hydroxy-Sulfapyridine-O-Glucuronide [extracellular space] <=> 5-Hydroxy-Sulfapyridine-O-Glucuronide [periplasm] | several | - | - | -
5OH_SULFP_GLCt2pp: Glucuronate transport in via proton symport 5-Hydroxy-Sulfapyridine-O-Glucuronide, periplasmatic | 5-Hydroxy-Sulfapyridine-O-Glucuronide [periplasm] + proton [periplasm] => 5-Hydroxy-Sulfapyridine-O-Glucuronide [cytosol] + proton [cytosol] | several | - | - | -
5OH_SULFPtepp: beta-glucuronidase reaction product export 5-Hydroxy-Sulfapyridine, periplasmatic | 5-Hydroxy-Sulfapyridine [cytosol] => 5-Hydroxy-Sulfapyridine [periplasm] | several | - | - | -
5OH_SULFPtex: 5-Hydroxy-Sulfapyridine diffusion extracellular to periplasm | 5-Hydroxy-Sulfapyridine [extracellular space] <=> 5-Hydroxy-Sulfapyridine [periplasm] | several | - | - | -
6BHGLZGLCtex: 6-beta-OH-gliclazide-glucuronide diffusion extracellular to periplasm | 6-beta-OH-gliclazide-glucuronide [extracellular space] <=> 6-beta-OH-gliclazide-glucuronide [periplasm] | several | - | - | -
6BHGLZGLCt2pp: Glucuronate transport in via proton symport 6-beta-OH-gliclazide-glucuronide, periplasmatic | 6-beta-OH-gliclazide-glucuronide [periplasm] + proton [periplasm] => 6-beta-OH-gliclazide-glucuronide [cytosol] + proton [cytosol] | several | - | - | -
6BHGLZtepp: beta-glucuronidase reaction product export 6-beta-OH-gliclazide, periplasmatic | 6-beta-OH-gliclazide [cytosol] => 6-beta-OH-gliclazide [periplasm] | several | - | - | -
6BHGLZtex: 6-beta-OH-gliclazide diffusion extracellular to periplasm | 6-beta-OH-gliclazide [extracellular space] <=> 6-beta-OH-gliclazide [periplasm] | several | - | - | -
6OHFVSGLUtex: 6-hydroxy-fluvastatin-glucuronide diffusion extracellular to periplasm | 6-hydroxy-fluvastatin-glucuronide [extracellular space] <=> 6-hydroxy-fluvastatin-glucuronide [periplasm] | several | - | - | -
6OHFVSGLUt2pp: Glucuronate transport in via proton symport 6-hydroxy-fluvastatin-glucuronide, periplasmatic | 6-hydroxy-fluvastatin-glucuronide [periplasm] + proton [periplasm] => 6-hydroxy-fluvastatin-glucuronide [cytosol] + proton [cytosol] | several | - | - | -
6OHFVStepp: beta-glucuronidase reaction product export 6-hydroxy-fluvastatin, periplasmatic | 6-hydroxy-fluvastatin [cytosol] => 6-hydroxy-fluvastatin [periplasm] | several | - | - | -
6OHFVStex: 6-hydroxy-fluvastatin diffusion extracellular to periplasm | 6-hydroxy-fluvastatin [extracellular space] <=> 6-hydroxy-fluvastatin [periplasm] | several | - | - | -
7A_CZPtex: 7-Aminoclonazepam diffusion extracellular to periplasm | 7-Aminoclonazepam [extracellular space] <=> 7-Aminoclonazepam [periplasm] | several | - | - | -
t7ACZPpp: 7-Aminoclonazepam transport, reversible, hypothetical reaction, periplasmatic | 7-Aminoclonazepam [periplasm] <=> 7-Aminoclonazepam [cytosol] | several | - | - | -
7BHGLZGLCtex: 7-beta-OH-gliclazide-glucuronide diffusion extracellular to periplasm | 7-beta-OH-gliclazide-glucuronide [extracellular space] <=> 7-beta-OH-gliclazide-glucuronide [periplasm] | several | - | - | -
7BHGLZGLCt2pp: Glucuronate transport in via proton symport (in),7-beta-OH-gliclazide-glucuronide, periplasmatic | 7-beta-OH-gliclazide-glucuronide [periplasm] + proton [periplasm] => 7-beta-OH-gliclazide-glucuronide [cytosol] + proton [cytosol] | several | - | - | -
7BHGLZtepp: beta-glucuronidase reaction product export,7-beta-OH-gliclazide, periplasmatic | 7-beta-OH-gliclazide [cytosol] => 7-beta-OH-gliclazide [periplasm] | several | - | - | -
7BHGLZtex: 7-beta-OH-gliclazide diffusion extracellular to periplasm | 7-beta-OH-gliclazide [extracellular space] <=> 7-beta-OH-gliclazide [periplasm] | several | - | - | -
7OH_EFV_GLCtex: 7-hydroxy-Efavirenz Glucuronide diffusion extracellular to periplasm | 7-hydroxy-Efavirenz Glucuronide [extracellular space] <=> 7-hydroxy-Efavirenz Glucuronide [periplasm] | several | - | - | -
7OH_EFV_GLCt2pp: Glucuronate transport in via proton symport 7-hydroxy-Efavirenz Glucuronide, periplasmatic | 7-hydroxy-Efavirenz Glucuronide [periplasm] + proton [periplasm] => 7-hydroxy-Efavirenz Glucuronide [cytosol] + proton [cytosol] | several | - | - | -
7OH_EFVtepp: beta-glucuronidase reaction product export 7-hydroxy-Efavirenz, periplasmatic | 7-hydroxy-Efavirenz [cytosol] => 7-hydroxy-Efavirenz [periplasm] | several | - | - | -
7OH_EFVtex: 7-hydroxy-Efavirenz diffusion extracellular to periplasm | 7-hydroxy-Efavirenz [extracellular space] <=> 7-hydroxy-Efavirenz [periplasm] | several | - | - | -
814DIOH_EFV_GLCtex: 8,14-Dihydroxyefavirenz Glucuronide diffusion extracellular to periplasm | 8,14-Dihydroxyefavirenz Glucuronide [extracellular space] <=> 8,14-Dihydroxyefavirenz Glucuronide [periplasm] | several | - | - | -
814DIOH_EFV_GLCt2pp: Glucuronate transport in via proton symport 8 14-Dihydroxyefavirenz Glucuronide, periplasmatic | 8,14-Dihydroxyefavirenz Glucuronide [periplasm] + proton [periplasm] => 8,14-Dihydroxyefavirenz Glucuronide [cytosol] + proton [cytosol] | several | - | - | -
814DIOH_EFVtepp: beta-glucuronidase reaction product export 8 14-Dihydroxyefavirenz, periplasmatic | 8,14-Dihydroxyefavirenz [cytosol] => 8,14-Dihydroxyefavirenz [periplasm] | several | - | - | -
814DIOH_EFVtex: 8,14-Dihydroxyefavirenz diffusion extracellular to periplasm | 8,14-Dihydroxyefavirenz [extracellular space] <=> 8,14-Dihydroxyefavirenz [periplasm] | several | - | - | -
8OH_EFV_GLCtex: 8-hydroxy-Efavirenz Glucuronide diffusion extracellular to periplasm | 8-hydroxy-Efavirenz Glucuronide [extracellular space] <=> 8-hydroxy-Efavirenz Glucuronide [periplasm] | several | - | - | -
8OH_EFV_GLCt2pp: Glucuronate transport in via proton symport 8-hydroxy-Efavirenz Glucuronide, periplasmatic | 8-hydroxy-Efavirenz Glucuronide [periplasm] + proton [periplasm] => 8-hydroxy-Efavirenz Glucuronide [cytosol] + proton [cytosol] | several | - | - | -
8OH_EFVtepp: beta-glucuronidase reaction product export 8-hydroxy-Efavirenz, periplasmatic | 8-hydroxy-Efavirenz [cytosol] => 8-hydroxy-Efavirenz [periplasm] | several | - | - | -
8OH_EFVtex: 8-hydroxy-Efavirenz diffusion extracellular to periplasm | 8-hydroxy-Efavirenz [extracellular space] <=> 8-hydroxy-Efavirenz [periplasm] | several | - | - | -
ACMPGLUtex: Acetaminophen glucuronide diffusion extracellular to periplasm | Acetaminophen glucuronide [extracellular space] <=> Acetaminophen glucuronide [periplasm] | several | - | - | -
ACMPGLUt2pp: Glucuronate transport in via proton symport Acetaminophen glucuronide, periplasmatic | Acetaminophen glucuronide [periplasm] + proton [periplasm] => Acetaminophen glucuronide [cytosol] + proton [cytosol] | several | - | - | -
ACMP_GLCtex: Acetaminophen Glucuronide diffusion extracellular to periplasm | Acetaminophen Glucuronide [extracellular space] <=> Acetaminophen Glucuronide [periplasm] | several | - | - | -
ACMP_GLCt2pp: Glucuronate transport in via proton symport Acetaminophen Glucuronide, periplasmatic | Acetaminophen Glucuronide [periplasm] + proton [periplasm] => Acetaminophen Glucuronide [cytosol] + proton [cytosol] | several | - | - | -
ACMPtepp: beta-glucuronidase reaction product export Acetaminophen, periplasmatic | acetaminophen/ paracetamol [cytosol] => acetaminophen/ paracetamol [periplasm] | several | - | - | -
ACMPtex: acetaminophen/ paracetamol diffusion extracellular to periplasm | acetaminophen/ paracetamol [extracellular space] <=> acetaminophen/ paracetamol [periplasm] | several | - | - | -
AC_AMN_B_GLY_GLCtex: Acetyl 4-Aminobenzoylglycine Glucuronide diffusion extracellular to periplasm | Acetyl 4-Aminobenzoylglycine Glucuronide [extracellular space] <=> Acetyl 4-Aminobenzoylglycine Glucuronide [periplasm] | several | - | - | -
AC_AMN_B_GLY_GLCt2pp: Glucuronate transport in via proton symport Acetyl 4-Aminobenzoylglycine Glucuronide, periplasmatic | Acetyl 4-Aminobenzoylglycine Glucuronide [periplasm] + proton [periplasm] => Acetyl 4-Aminobenzoylglycine Glucuronide [cytosol] + proton [cytosol] | several | - | - | -
AC_AMN_B_GLYtepp: beta-glucuronidase reaction product export Acetyl 4-Aminobenzoylglycine, periplasmatic | Acetyl 4-Aminobenzoylglycine [cytosol] => Acetyl 4-Aminobenzoylglycine [periplasm] | several | - | - | -
AC_AMN_B_GLYtex: Acetyl 4-Aminobenzoylglycine diffusion extracellular to periplasm | Acetyl 4-Aminobenzoylglycine [extracellular space] <=> Acetyl 4-Aminobenzoylglycine [periplasm] | several | - | - | -
ACtex: acetate diffusion extracellular to periplasm | Acetate [extracellular space] <=> Acetate [periplasm] | several | - | - | -
ACtrpp: acetate transporter, periplasmatic | Acetate [periplasm] <=> Acetate [cytosol] | several | - | - | -
ADNtex: Adenosine diffusion extracellular to periplasm | Adenosine [extracellular space] <=> Adenosine [periplasm] | several | - | - | -
ADNCNT3tcpp: Adenosine Transport Cnt3, periplasmatic | Adenosine [periplasm] + proton [periplasm] <=> Adenosine [cytosol] + proton [cytosol] | several | - | - | -
ADOCBLtex: Adenosylcobalamin diffusion extracellular to periplasm | Adenosylcobalamin [extracellular space] <=> Adenosylcobalamin [periplasm] | several | - | - | -
ADOCBLabcpp: Adenosylcobalamin transport via ABC system, periplasmatic | Adenosylcobalamin [periplasm] + ATP [cytosol] + Water [cytosol] => Adenosylcobalamin [cytosol] + ADP [cytosol] + proton [cytosol] + hydrogenphosphate [cytosol] | several | - | - | -
ALA_Dtex: D-alanine diffusion extracellular to periplasm | D-alanine [extracellular space] <=> D-alanine [periplasm] | several | - | - | -
DALAt2rpp: D-Alanine Transport via Proton Symport, periplasmatic | D-alanine [periplasm] + proton [periplasm] <=> D-alanine [cytosol] + proton [cytosol] | several | - | - | -
ALA_Ltex: L-alanine diffusion extracellular to periplasm | L-alanine [extracellular space] <=> L-alanine [periplasm] | several | - | - | -
ALAt2rpp: L-Alanine Reversible Transport via Proton Symport, periplasmatic | L-alanine [periplasm] + proton [periplasm] <=> L-alanine [cytosol] + proton [cytosol] | several | - | - | -
ALPZ_4OH_GLCtex: 4-Hydroxyalprazolam Glucuronide diffusion extracellular to periplasm | 4-Hydroxyalprazolam Glucuronide [extracellular space] <=> 4-Hydroxyalprazolam Glucuronide [periplasm] | several | - | - | -
ALPZ_4OH_GLCt2pp: Glucuronate transport in via proton symport 4-Hydroxyalprazolam Glucuronide, periplasmatic | 4-Hydroxyalprazolam Glucuronide [periplasm] + proton [periplasm] => 4-Hydroxyalprazolam Glucuronide [cytosol] + proton [cytosol] | several | - | - | -
ALPZ_4OHtepp: beta-glucuronidase reaction product export 4-Hydroxyalprazolam, periplasmatic | 4-Hydroxyalprazolam [cytosol] => 4-Hydroxyalprazolam [periplasm] | several | - | - | -
ALPZ_4OHtex: 4-Hydroxyalprazolam diffusion extracellular to periplasm | 4-Hydroxyalprazolam [extracellular space] <=> 4-Hydroxyalprazolam [periplasm] | several | - | - | -
ALPZ_AOH_GLCtex: Alpha-Hydroxyalprazolam Glucuronide diffusion extracellular to periplasm | Alpha-Hydroxyalprazolam Glucuronide [extracellular space] <=> Alpha-Hydroxyalprazolam Glucuronide [periplasm] | several | - | - | -
ALPZ_AOH_GLCt2pp: Glucuronate transport in via proton symport Alpha-Hydroxyalprazolam Glucuronide, periplasmatic | Alpha-Hydroxyalprazolam Glucuronide [periplasm] + proton [periplasm] => Alpha-Hydroxyalprazolam Glucuronide [cytosol] + proton [cytosol] | several | - | - | -
ALPZ_AOHtepp: beta-glucuronidase reaction product export Alpha-Hydroxyalprazolam, periplasmatic | Alpha-Hydroxyalprazolam [cytosol] => Alpha-Hydroxyalprazolam [periplasm] | several | - | - | -
ALPZ_AOHtex: Alpha-Hydroxyalprazolam diffusion extracellular to periplasm | Alpha-Hydroxyalprazolam [extracellular space] <=> Alpha-Hydroxyalprazolam [periplasm] | several | - | - | -
AM14_GLCtex: Desmethylalfentanil Glucuronide (AM14 Glucuronide) diffusion extracellular to periplasm | Desmethylalfentanil Glucuronide (AM14 Glucuronide) [extracellular space] <=> Desmethylalfentanil Glucuronide (AM14 Glucuronide) [periplasm] | several | - | - | -
AM14_GLCt2pp: Glucuronate transport in via proton symport Desmethylalfentanil Glucuronide (AM14 Glucuronide), periplasmatic | Desmethylalfentanil Glucuronide (AM14 Glucuronide) [periplasm] + proton [periplasm] => Desmethylalfentanil Glucuronide (AM14 Glucuronide) [cytosol] + proton [cytosol] | several | - | - | -
AM14tepp: beta-glucuronidase reaction product export Desmethylalfentanil (AM14), periplasmatic | Desmethylalfentanil (AM14) [cytosol] => Desmethylalfentanil (AM14) [periplasm] | several | - | - | -
AM14tex: Desmethylalfentanil (AM14) diffusion extracellular to periplasm | Desmethylalfentanil (AM14) [extracellular space] <=> Desmethylalfentanil (AM14) [periplasm] | several | - | - | -
AM1CCStepp: beta-glucuronidase reaction product export AM1c (cyclosporine), periplasmatic | AM1c (cyclosporine) [cytosol] => AM1c (cyclosporine) [periplasm] | several | - | - | -
AM1CCStex: AM1c (cyclosporine) diffusion extracellular to periplasm | AM1c (cyclosporine) [extracellular space] <=> AM1c (cyclosporine) [periplasm] | several | - | - | -
AM1CGLCtex: AM1c-glucuronide (cyclosporine) diffusion extracellular to periplasm | AM1c-glucuronide (cyclosporine) [extracellular space] <=> AM1c-glucuronide (cyclosporine) [periplasm] | several | - | - | -